The Consensus Genome-Scale Metabolic Model of Yeast (hongzhonglu/digital_cell_course): Steroid biosynthesis
Organism: Saccharomyces cerevisiae S288C
20 reactions and 15 genes.

reaction | equation | compartment | EC | gene rule | PMID
acyl-CoA:sterol acyltransferase (oleoyl-CoA:ergosterol), ER membrane | oleoyl-CoA + ergosterol => CoA + ergosteryl oleate | endoplasmic reticulum membrane | 2.3.1.26 | ARE1 [YCR048W] or ARE2 [YNR019W] | 10672016
C-s24 sterol reductase | ergosta-5,7,22,24(28)-tetraen-3beta-ol + H+ + NADPH => ergosterol + NADP(+) | endoplasmic reticulum | 1.3.1.71 | ERG4 [YGL012W] | -
lanosterol synthase | (S)-2,3-epoxysqualene => lanosterol | cytoplasm | 5.4.99.7 | ERG7 [YHR072W] | -
cytochrome P450 lanosterol 14-alpha-demethylase (NADP) | 2 H+ + lanosterol + 3 NADPH + 3 oxygen => 4,4-dimethyl-5alpha-cholesta-8,14,24-trien-3beta-ol + formate + 4 H2O + 3 NADP(+) | cytoplasm | 1.14.13.70, 1.6.2.4 | ERG11 [YHR007C] and NCP1 [YHR042W] | 10622712
C-14 sterol reductase | 4,4-dimethyl-5alpha-cholesta-8,14,24-trien-3beta-ol + H+ + NADPH => 14-demethyllanosterol + NADP(+) | cytoplasm | 1.3.1.70 | ERG24 [YNL280C] | -
C-4 sterol methyl oxidase (4,4-dimethylzymosterol) | 14-demethyllanosterol [cytoplasm] + 5 H+ [cytoplasm] + 3 oxygen [cytoplasm] + 6 Ferrocytochrome b5 [endoplasmic reticulum membrane] => 4beta-methylzymosterol-4alpha-carboxylic acid [cytoplasm] + 4 H2O [cytoplasm] + 6 Ferricytochrome b5 [endoplasmic reticulum membrane] | several | 1.14.13.72 | ERG25 [YGR060W] | -
C-3 sterol dehydrogenase (4-methylzymosterol) | 4beta-methylzymosterol-4alpha-carboxylic acid + NAD => 3-dehydro-4-methylzymosterol + CO2 + NADH | cytoplasm | 1.1.1.170 | ERG26 [YGL001C] | -
C-3 sterol keto reductase (4-methylzymosterol) | 3-dehydro-4-methylzymosterol + H+ + NADPH => 4alpha-methylzymosterol + NADP(+) | cytoplasm | 1.1.1.270 | ERG27 [YLR100W] | -
C-4 methyl sterol oxidase | 4alpha-methylzymosterol + H+ + NADPH + oxygen => H2O + NADP(+) + zymosterol intermediate 1a | cytoplasm | 1.14.13.72 | ERG25 [YGR060W] | -
C-3 sterol dehydrogenase | NADP(+) + zymosterol intermediate 1c => CO2 + NADPH + zymosterol intermediate 2 | cytoplasm | 1.1.1.170 | ERG26 [YGL001C] | 22194828
C-3 sterol keto reductase (zymosterol) | H+ + NADPH + zymosterol intermediate 2 => NADP(+) + zymosterol | cytoplasm | 1.1.1.270 | ERG27 [YLR100W] | -
S-adenosyl-methionine delta-24-sterol-c-methyltransferase | S-adenosyl-L-methionine + zymosterol => fecosterol + H+ + S-adenosyl-L-homocysteine | cytoplasm | 2.1.1.41 | ERG6 [YML008C] | -
C-8 sterol isomerase | fecosterol => episterol | cytoplasm | 5.-.-.- | ERG2 [YMR202W] | -
C-5 sterol desaturase | episterol + H+ + NADPH + oxygen => ergosta-5,7,24(28)-trien-3beta-ol + 2 H2O + NADP(+) | cytoplasm | 1.14.19.20 | ERG3 [YLR056W] | -
cholestenol delta-isomerase, lumped reaction | oxygen + S-adenosyl-L-methionine + zymosterol => ergosta-5,7,22,24(28)-tetraen-3beta-ol + H+ + 2 H2O + S-adenosyl-L-homocysteine | cytoplasm | - | - | -
C-4 methyl sterol oxidase | H+ + NADPH + oxygen + zymosterol intermediate 1a => 2 H2O + NADP(+) + zymosterol intermediate 1b | cytoplasm | 1.14.13.72 | ERG25 [YGR060W] | -
C-4 methyl sterol oxidase | NADPH + oxygen + zymosterol intermediate 1b => H2O + NADP(+) + zymosterol intermediate 1c | cytoplasm | 1.14.13.72 | ERG25 [YGR060W] | 22194828
squalene epoxidase (NAD) | H+ + NADH + oxygen + squalene => (S)-2,3-epoxysqualene + H2O + NAD | endoplasmic reticulum | 1.14.14.17 | ERG1 [YGR175C] | 10622712
squalene epoxidase (NADP) | H+ + NADPH + oxygen + squalene => (S)-2,3-epoxysqualene + H2O + NADP(+) | endoplasmic reticulum | 1.14.14.17 | ERG1 [YGR175C] | 10622712
squalene synthase | 2 farnesyl diphosphate + H+ + NADPH => 2 diphosphate + NADP(+) + squalene | cytoplasm | 2.5.1.21 | ERG9 [YHR190W] | -